Cardiolipin Biosynthesis CL(i-13:0/a-15:0/a-13:0/i-14:0)[rac] (SMP0592419)

Organism: Rattus norvegicus
Category: Metabolite Pathway / Metabolic
Propagated by homology from SMP0363814

Description:
Cardiolipin (CL) is an important component of the inner mitochondrial membrane where it constitutes about 20% of the total lipid composition. It is essential for the optimal function of numerous enzymes that are involved in mitochondrial energy metabolism (Wikipedia). Cardiolipin biosynthesis occurs mainly in the mitochondria, but there also exists an alternative synthesis route for CDP-diacylglycerol that takes place in the endoplasmic reticulum. This second route may supplement this pathway. All membrane-localized enzymes are coloured dark green in the image. First, dihydroxyacetone phosphate (or glycerone phosphate) from glycolysis is used by the cytosolic enzyme glycerol-3-phosphate dehydrogenase [NAD(+)] to synthesize sn-glycerol 3-phosphate. Second, the mitochondrial outer membrane enzyme glycerol-3-phosphate acyltransferase esterifies an acyl-group to the sn-1 position of sn-glycerol 3-phosphate to form 1-acyl-sn-glycerol 3-phosphate (lysophosphatidic acid or LPA). Third, the enzyme 1-acyl-sn-glycerol-3-phosphate acyltransferase converts LPA into phosphatidic acid (PA or 1,2-diacyl-sn-glycerol 3-phosphate) by esterifying an acyl-group to the sn-2 position of the glycerol backbone. PA is then transferred to the inner mitochondrial membrane to continue cardiolipin synthesis. Fourth, magnesium-dependent phosphatidate cytidylyltransferase catalyzes the conversion of PA into CDP-diacylglycerol. Fifth, CDP-diacylglycerol--glycerol-3-phosphate 3-phosphatidyltransferase synthesizes phosphatidylglycerophosphate (PGP). Sixth, phosphatidylglycerophosphatase and protein-tyrosine phosphatase dephosphorylates PGP to form phosphatidylglycerol (PG). Last, cardiolipin synthase catalyzes the synthesis of cardiolipin by transferring a phosphatidyl group from a second CDP-diacylglycerol to PG. It requires a divalent metal cation cofactor.

References:
PMID 15057822, PMID 22673903, PMID 15489334, PMID 15632090